KBase model GCF_000517605.1: Citrate cycle (TCA cycle)
Organism: Rhizobium leguminosarum bv. trifolii WSM1689
11 reactions and 13 genes.
The model file names no subsystems; reactions are grouped by the subsystem or pathway that their identifiers have in BiGG, VMH, KEGG or MetaCyc, so a group may be only a fragment of its pathway.

1. (S)-malate:NAD+ oxidoreductase (rxn00248_c0), EC 1.1.1.299, 1.1.1.37
   NAD + L-Malate <=> NADH + Oxaloacetate + H+  (cytosol)
   Genes: RLEG3_RS26415 and RLEG3_RS20180 and RLEG3_RS24600
   KEGG R00342

2. acetyl-CoA:oxaloacetate C-acetyltransferase (thioester-hydrolysing) (rxn00256_c0), EC 2.3.3.1, 2.3.3.16, 2.3.3.3
   H2O + Acetyl-CoA + Oxaloacetate => CoA + H+ + Citrate  (cytosol)
   Genes: RLEG3_RS09130 and RLEG3_RS10405
   KEGG R00351

3. citrate hydro-lyase (cis-aconitate-forming) (rxn00974_c0), EC 4.2.1.3, 4.2.1.4
   Citrate <=> H2O + cis-Aconitate  (cytosol)
   Genes: RLEG3_RS20480
   KEGG R01325

4. isocitrate hydro-lyase (cis-aconitate-forming) (rxn01388_c0), EC 4.2.1.3
   Isocitrate <=> H2O + cis-Aconitate  (cytosol)
   Genes: RLEG3_RS20480
   KEGG R01900

5. Succinate:CoA ligase (ADP-forming) (rxn00285_c0), EC 6.2.1.5
   ATP + CoA + Succinate <=> ADP + Phosphate + Succinyl-CoA  (cytosol)
   Genes: RLEG3_RS20175 and RLEG3_RS20170
   KEGG R00405

6. succinyl-CoA:enzyme N6-(dihydrolipoyl)lysine S-succinyltransferase (rxn01872_c0), EC 2.3.1.61
   Succinyl-CoA + Dihydrolipoamide <=> CoA + S-Succinyldihydrolipoamide  (cytosol)
   Genes: RLEG3_RS20155
   KEGG R02570

7. 3-Carboxy-1-hydroxypropyl-ThPP:lipoamde (rxn02376_c0), EC 1.2.4.2
   Lipoamide + 3-Carboxy-1-hydroxypropyl-ThPP <=> TPP + S-Succinyldihydrolipoamide  (cytosol)
   Genes: RLEG3_RS20165
   KEGG R03316

8. 2-Oxoglutarate:Thiamin diphosphate 2-oxidoreductase(decarboxylating (rxn00441_c0), EC 1.2.4.2
   2-Oxoglutarate + TPP + H+ => CO2 + 3-Carboxy-1-hydroxypropyl-ThPP  (cytosol)
   Genes: RLEG3_RS20165
   KEGG R00621

9. (S)-malate hydro-lyase (fumarate-forming) (rxn00799_c0), EC 4.2.1.2
   L-Malate <=> H2O + Fumarate  (cytosol)
   Genes: RLEG3_RS11415 or RLEG3_RS11405
   KEGG R01082

10. Isocitrate:NADP+ oxidoreductase (decarboxylating) (rxn01387_c0), EC 1.1.1.42
   NADP + Isocitrate <=> NADPH + H+ + Oxalosuccinate  (cytosol)
   Genes: RLEG3_RS11090
   KEGG R01899

11. oxalosuccinate carboxy-lyase (2-oxoglutarate-forming) (rxn00199_c0), EC 1.1.1.42, 4.1.1.-
   H+ + Oxalosuccinate => CO2 + 2-Oxoglutarate  (cytosol)
   Genes: RLEG3_RS11090
   KEGG R00268